AGORA2 Campylobacter jejuni subsp jejuni 84 25, a genome-scale metabolic model of Campylobacter jejuni subsp jejuni 84 25: subsystems with one or two reactions

Benzoate degradation
1. 4-oxalocrotonate tautomerase, EC 5.3.2.6
   2-Hydroxymuconate ⇌ 4-Oxalocrotonate  (cytosol)
   Genes: CJJ8425_RS02145
2. 4-carboxymuconolactone decarboxylase, EC 4.1.1.44
   2-Carboxy-2,5-dihydro-5-oxofuran-2-acetate + proton → 5-Oxo-4,5-dihydrofuran-2-acetate + Carbon dioxide  (cytosol)
   Genes: WP_002854779.1

Toluene degradation
1. (3S)-3-Hydroxyacyl-CoA:NAD+ oxidoreductase
   (Hydroxymethylphenyl)succinyl-CoA + Nicotinamide adenine dinucleotide ⇌ Benzoylsuccinyl-CoA + proton + Nicotinamide adenine dinucleotide - reduced  (cytosol)
   Genes: WP_002858316.1
2. 4-Carboxymethyl-4-methylbut-2-en-1,4-olide methylmutase
   4-Methylmuconolactone ⇌ 3-Methylmuconolactone  (cytosol)
   Genes: WP_002852194.1

Aminobenzoate degradation
1. 4 hydroxybenzoate carboxy lyase phenol forming
   4-hydroxybenzoate + proton ⇌ Carbon dioxide + Phenol  (cytosol)
   Genes: CJJ8425_RS01115 or WP_002858754.1 or WP_002852690.1
2. Acylamide aminohydrolase, EC 3.5.1.4
   Benzamide + Water → benzoate + Ammonium  (cytosol)
   Genes: CJJ8425_RS04610

Plant polysaccharide degradation
1. UDP-apiose:apigenin 7-O-beta-D-glucoside 2-O-beta-D-apiofuranosyltransferase
   Apigenin 7-O-beta-D-glucoside + UDP-apiose ⇌ Apigenin 7-O-[beta-D-apiosyl-(1->2)-beta-D-glucoside] + proton + UDP  (cytosol)
   Genes: CJJ8425_RS04905

Steroid metabolism
1. Acetyl-CoA:cortisol O-acetyltransferase
   Acetyl-CoA + cortisol ⇌ Coenzyme A + Hydrocortisone acetate  (cytosol)
   Genes: WP_002852612.1
2. 3alpha,7alpha,24-trihydroxy-5beta-cholestanoyl-CoA oxidoreductase (NAD)
   25(S)-trihydroxycoprostanoyl-CoA + Nicotinamide adenine dinucleotide ⇌ 3a,7a-Dihydroxy-5b-24-oxocholestanoyl-CoA + proton + Nicotinamide adenine dinucleotide - reduced  (cytosol)
   Genes: WP_002858316.1

Nucleotide salvage pathway
1. Adenine Phosphoribosyltransferase, EC 2.4.2.7, 2.4.2.8
   Adenine + 5-Phospho-alpha-D-ribose 1-diphosphate → AMP + Diphosphate  (cytosol)
   Genes: WP_002853297.1 or CJJ8425_RS04470
2. uracil phosphoribosyltransferase, EC 2.4.2.9
   5-Phospho-alpha-D-ribose 1-diphosphate + uracil → Diphosphate + UMP  (cytosol)
   Genes: (CJJ8425_RS06500 or WP_002858427.1) and unknown gene

Transport, extracellular
1. Benzamide diffusion extracellular to periplasm
   Benzamide [extracellular space] ⇌ Benzamide [periplasm]

C5-branched dibasic acid metabolism
1. (3S)-citryl-CoA oxaloacetate-lyase (acetyl-CoA-forming)
   (3S)-Citryl-CoA ⇌ Acetyl-CoA + proton + Oxaloacetate  (cytosol)
   Genes: CJJ8425_RS01185 or WP_002859067.1

Squalene and cholesterol synthesis
1. Diphosphomevalonate Decarboxylase, Cytosol
   (R)-5-Diphosphomevalonate + ATP → ADP + Carbon dioxide + Isopentenyl diphosphate + hydrogenphosphate  (cytosol)
   Genes: WP_002853233.1
2. (2E,6E)-farnesyl-diphosphate diphosphate-lyase(alpha-farnesene-forming)
   Farnesyl diphosphate ⇌ alpha-Farnesene + Diphosphate  (cytosol)
   Genes: CJJ8425_RS08140 or WP_002851463.1

tRNA Charging
1. glutamyl-tRNA reductase, EC 1.2.1.70
   L-Glutamyl-tRNA(Glu) + proton + Nicotinamide adenine dinucleotide phosphate - reduced → L-Glutamate 1-semialdehyde + Nicotinamide adenine dinucleotide phosphate + tRNA (Glu)  (cytosol)
   Genes: WP_002854989.1 or CJJ8425_RS03465
2. Glutamyl-tRNA synthetase, EC 6.1.1.17
   ATP + L-glutamate + tRNA (Glu) → AMP + L-Glutamyl-tRNA(Glu) + Diphosphate  (cytosol)
   Genes: CJJ8425_RS06510

Taurine and hypotaurine metabolism
1. 3-Sulfoalanine Carboxy-Lyase, EC 4.1.1.15, 4.1.1.29
   L-cysteate(1-) + proton → Carbon dioxide + Taurine  (cytosol)
   Genes: WP_010891885.1 or CJJ8425_RS00715
2. L-arginine:taurine amidinotransferase
   L-arginine + Taurine ⇌ Ornithine + Taurocyamine  (cytosol)
   Genes: CJJ8425_RS02195 or WP_002851728.1

Histone phosphorylation
1. [Protein]-L-serine epimerase
   Protein serine ⇌ [Protein]-D-serine  (cytosol)
   Genes: WP_002851499.1 or CJJ8425_RS08230
2. ATP:protein-L-histidine N(pi)-phosphotransferase
   ATP + Protein histidine → ADP + proton + Protein N-pros-phosphohistidine  (cytosol)
   Genes: CJJ8425_RS04145 or WP_002852136.1

Nicotine degradation
1. Methylitaconate delta2-delta3-isomerase
   Methylitaconate ⇌ 2,3-Dimethylmaleate  (cytosol)
   Genes: WP_002852587.1

Limonene and pinene degradation
1. cis-2-Methyl-5-isopropylhexa-2,5-dienal dehydrogenase
   cis-2-Methyl-5-isopropylhexa-2,5-dienal + Water + Nicotinamide adenine dinucleotide ⇌ cis-2-Methyl-5-isopropylhexa-2,5-dienoic acid + 2 proton + Nicotinamide adenine dinucleotide - reduced  (cytosol)
   Genes: WP_002852931.1 or CJJ8425_RS04975
2. trans-2-Methyl-5-isopropylhexa-2,5-dienal dehydrogenase
   Water + Nicotinamide adenine dinucleotide + trans-2-Methyl-5-isopropylhexa-2,5-dienal ⇌ 2 proton + Nicotinamide adenine dinucleotide - reduced + trans-2-Methyl-5-isopropylhexa-2,5-dienoic acid  (cytosol)
   Genes: WP_002852931.1 or CJJ8425_RS04975

Naphthalene degradation
1. Spore photoproduct lyase (EC 4.1.99.-)
   2-Methylnaphthalene + Fumarate → Naphthyl-2-methyl-succinic acid  (cytosol)
   Genes: WP_002852104.1

Cyanoamino acid metabolism
1. (Z)-phenylacetaldehyde-oxime hydro-lyase
   (Z)-Phenylacetaldehyde oxime ⇌ Benzyl cyanide + Water  (cytosol)
   Genes: CJJ8425_RS01370 or WP_002852617.1

Oxidative phosphorylation
1. Inorganic Diphosphatase, EC 3.6.1.1
   Water + Diphosphate → proton + 2 hydrogenphosphate  (cytosol)
   Genes: WP_002858521.1 or CJJ8425_RS03930

Carbon fixation in photosynthetic organisms
1. Sedoheptulose 1,7-bisphosphate 1-phosphohydrolase
   Water + Sedoheptulose 1,7-bisphosphate → hydrogenphosphate + Sedoheptulose 7-phosphate  (cytosol)
   Genes: CJJ8425_RS07950

Starch and sucrose metabolism
1. Sucrose:sucrose 1F-beta-D-fructosyltransferase
   2 Sucrose ⇌ 1F-beta-D-Fructosylsucrose + D-glucose  (cytosol)
   Genes: CJJ8425_RS01725 or WP_002864197.1 or WP_002852389.1

Isoquinoline alkaloid biosynthesis
1. S-Adenosyl-L-methionine:unsaturated-phospholipid methyltransferase
   S-Adenosyl-L-methionine + Phospholipid olefinic fatty acid ⇌ S-Adenosyl-L-homocysteine + proton + Phospholipid methylene fatty acid  (cytosol)
   Genes: CJJ8425_RS02395

Selenoamino acid metabolism
1. Selenate Adenylyltransferase, EC 2.7.7.4
   ATP + proton + selenate → Adenylylselenate + Diphosphate  (cytosol)
   Genes: WP_002881429.1
2. Selenophosphate Synthase, EC 2.7.9.3
   ATP + Water + Selenide → AMP + hydrogenphosphate + Selenophosphate  (cytosol)
   Genes: CJJ8425_RS07535

Bile acid synthesis
1. Alcohol Dehydrogenase Bile Acid Biosynthesis
   Nicotinamide adenine dinucleotide + 5beta-cholestane-3alpha,7alpha,26-triol ⇌ proton + Nicotinamide adenine dinucleotide - reduced + 3alpha,7alpha-dihydroxy-5beta-cholestan-26-al  (cytosol)
   Genes: CJJ8425_RS07730 or WP_002858305.1